P3_C5 (Mvgnu/glyclact): Transport, Outer Membrane Porin
Organism: an organism or community that the file does not name
114 reactions and 5 genes.
The model file names no subsystems; reactions are grouped by the subsystem or pathway that their identifiers have in BiGG, VMH, KEGG or MetaCyc, so a group may be only a fragment of its pathway.

1. Dihydroxyphenylacetaldehyde transport via diffusion (extracellular to periplasm)
   3,4-Dihydroxyphenylacetaldehyde [extracellular space] ⇌ 3,4-Dihydroxyphenylacetaldehyde [periplasm]

2. 4-hydroxy-benzyl alcohol transport via diffusion (extracellular to periplasm)
   4-Hydroxy-benzyl alcohol [extracellular space] ⇌ 4-Hydroxy-benzyl alcohol [periplasm]
   Genes: BDJHCADA_06046

3. 4-hydroxyphenylacetaldehyde transport via diffusion (extracellular to periplasm)
   4-Hydroxyphenylacetaldehyde [extracellular space] ⇌ 4-Hydroxyphenylacetaldehyde [periplasm]

4. LalaDgluMdapDala (pentapeptide) transport via diffusion (extracellular to periplasm)
   L-alanine-D-glutamate-meso-2,6-diaminoheptanedioate-D-alanine [extracellular space] ⇌ L-alanine-D-glutamate-meso-2,6-diaminoheptanedioate-D-alanine [periplasm]

5. 4 hydroxyphenylacetate transport via diffusion extracellular to periplasm
   4 Hydroxyphenylacetic acid C8H8O3 [extracellular space] ⇌ 4 Hydroxyphenylacetic acid C8H8O3 [periplasm]

6. 4-aminobutyrate transport via diffusion (extracellular to periplasm)
   4-Aminobutanoate [extracellular space] ⇌ 4-Aminobutanoate [periplasm]

7. N-Acetyl-D-glucosamine transport via diffusion (extracellular to periplasm)
   N-Acetyl-D-glucosamine [extracellular space] ⇌ N-Acetyl-D-glucosamine [periplasm]

8. N-acetyl-D-mannosamine transport via diffusion (extracellular to periplasm)
   N-Acetyl-D-mannosamine [extracellular space] ⇌ N-Acetyl-D-mannosamine [periplasm]

9. O-Acetyl-L-serine transport via diffusion (extracellular to periplasm)
   O-Acetyl-L-serine [extracellular space] ⇌ O-Acetyl-L-serine [periplasm]

10. Acetate transport via diffusion (extracellular to periplasm)
   Acetate [extracellular space] ⇌ Acetate [periplasm]
   Genes: BDJHCADA_06046

11. Adenine transport via diffusion (extracellular to periplasm)
   Adenine [extracellular space] ⇌ Adenine [periplasm]

12. AEP transport via diffusion extracellular to periplasm
   2-Aminoethylphosphonate [extracellular space] ⇌ 2-Aminoethylphosphonate [periplasm]

13. D-alanyl-D-alanine (DalaDala) transport via diffusion (extracellular to periplasm)
   D-Alanyl-D-alanine [extracellular space] ⇌ D-Alanyl-D-alanine [periplasm]

14. Allose transport via diffusion (extracellular to periplasm)
   D-Allose [extracellular space] ⇌ D-Allose [periplasm]

15. GlcNAc-anhMurNAc transport via diffusion (extracellular to periplasm)
   N-Acetyl-D-glucosamine(anhydrous)N-Acetylmuramic acid [extracellular space] ⇌ N-Acetyl-D-glucosamine(anhydrous)N-Acetylmuramic acid [periplasm]

16. Arbutin transport via diffusion (extracellular to periplasm)
   Arbutin [extracellular space] → Arbutin [periplasm]

17. L-ascorbate transport via diffusion (extracellular to periplasm)
   L-Ascorbate [extracellular space] ⇌ L-Ascorbate [periplasm]

18. L-asparagine transport via diffusion (extracellular to periplasm)
   L-Asparagine [extracellular space] ⇌ L-Asparagine [periplasm]

19. Arsenite transport via diffusion (extracellular to periplasm)
   Arsenite [extracellular space] ⇌ Arsenite [periplasm]

20. Beta-alanine transport via diffusion (extracellular to periplasm)
   Beta-Alanine [extracellular space] ⇌ Beta-Alanine [periplasm]

21. Butanesulfonate transport via diffusion (extracellular to periplasm)
   Butanesulfonate [extracellular space] ⇌ Butanesulfonate [periplasm]
   Genes: BDJHCADA_06046

22. Butyrate transport via diffusion (extracellular to periplasm)
   Butyrate (n-C4:0) [extracellular space] ⇌ Butyrate (n-C4:0) [periplasm]
   Genes: BDJHCADA_06046

23. Calcium (Ca+2) transport via diffusion (extracellular to periplasm), EC 3.6.3.8
   Calcium [extracellular space] ⇌ Calcium [periplasm]
   Genes: BDJHCADA_02386 or BDJHCADA_06046

24. Cadmium (Cd+2) transport via diffusion (extracellular to periplasm)
   Cadmium [extracellular space] ⇌ Cadmium [periplasm]
   Genes: BDJHCADA_06046

25. L-Cysteinylglycine transport via diffusion (extracellular to periplasm)
   Cys Gly [extracellular space] ⇌ Cys Gly [periplasm]

26. Chitobiose transport via diffusion (extracellular to periplasm)
   N,N'-diacetylchitobiose [extracellular space] ⇌ N,N'-diacetylchitobiose [periplasm]

27. Cellobiose transport transport via diffusion extracellular to periplasm
   Cellobiose [extracellular space] ⇌ Cellobiose [periplasm]

28. Chloride (Cl-1) transport via diffusion (extracellular to periplasm)
   Chloride [extracellular space] ⇌ Chloride [periplasm]
   Genes: BDJHCADA_06046

29. Chloramphenicol transport via diffusion (extracellular to periplasm)
   Chloramphenicol [extracellular space] ⇌ Chloramphenicol [periplasm]

30. CO2 transport via diffusion (extracellular to periplasm)
   CO2 [extracellular space] ⇌ CO2 [periplasm]
   Genes: BDJHCADA_06046 (can also be spontaneous)

31. Cobalt (Co+2) transport via diffusion (extracellular to periplasm)
   Co2+ [extracellular space] ⇌ Co2+ [periplasm]
   Genes: BDJHCADA_06046

32. Copper (Cu+2) transport via diffusion (extracellular to periplasm)
   Copper [extracellular space] ⇌ Copper [periplasm]
   Genes: BDJHCADA_06046

33. Copper (Cu+1) transport via diffusion (extracellular to periplasm)
   Cu+ [extracellular space] ⇌ Cu+ [periplasm]
   Genes: BDJHCADA_06046

34. Cyanide transport via diffusion (extracellular to periplasm)
   Hydrogen cyanide [extracellular space] ⇌ Hydrogen cyanide [periplasm]

35. 1,5-Diaminopentane transport via diffusion (extracellular to periplasm)
   1,5-Diaminopentane [extracellular space] ⇌ 1,5-Diaminopentane [periplasm]

36. Dopamine transport via diffusion (extracellular to periplasm)
   Dopamine [extracellular space] ⇌ Dopamine [periplasm]

37. D-serine transport via diffusion (extracellular to periplasm)
   D-Serine [extracellular space] ⇌ D-Serine [periplasm]

38. Ethanesulfonate transport via diffusion (extracellular to periplasm)
   Ethanesulfonate [extracellular space] ⇌ Ethanesulfonate [periplasm]
   Genes: BDJHCADA_06046

39. Ethanol transport via diffusion (extracellular to periplasm)
   Ethanol [extracellular space] ⇌ Ethanol [periplasm]
   Genes: BDJHCADA_06046

40. Iron (II) transport via diffusion (extracellular to periplasm)
   Fe2+ [extracellular space] ⇌ Fe2+ [periplasm]
   Genes: BDJHCADA_01155 or BDJHCADA_06046

41. Iron (III) transport via diffusion (extracellular to periplasm)
   Iron (Fe3+) [extracellular space] ⇌ Iron (Fe3+) [periplasm]
   Genes: BDJHCADA_06046

42. Formate transport via diffusion (extracellular to periplasm)
   Formate [extracellular space] ⇌ Formate [periplasm]
   Genes: BDJHCADA_06046

43. D-fructose transport via diffusion (extracellular to periplasm)
   D-Fructose [extracellular space] ⇌ D-Fructose [periplasm]

44. Glycero-3-phosphocholine transport via diffusion (extracellular to periplasm)
   Sn-Glycero-3-phosphocholine [extracellular space] ⇌ Sn-Glycero-3-phosphocholine [periplasm]

45. Glycero-3-phosphoethanolamine transport via diffusion (extracellular to periplasm)
   Sn-Glycero-3-phosphoethanolamine [extracellular space] ⇌ Sn-Glycero-3-phosphoethanolamine [periplasm]

46. Glycero-3-phospho-1-inositol transport via diffusion (extracellular to periplasm)
   Sn-Glycero-3-phospho-1-inositol [extracellular space] ⇌ Sn-Glycero-3-phospho-1-inositol [periplasm]

47. Glycerophosphserine transport via diffusion (extracellular to periplasm)
   Glycerophosphoserine [extracellular space] ⇌ Glycerophosphoserine [periplasm]

48. Galactitol transport via diffusion (extracellular to periplasm)
   Galactitol [extracellular space] ⇌ Galactitol [periplasm]

49. D-galacturonate transport via diffusion (extracellular to periplasm)
   D-Galacturonate [extracellular space] ⇌ D-Galacturonate [periplasm]
   Genes: BDJHCADA_06046

50. D-glucosamine transport via diffusion (extracellular to periplasm)
   D-Glucosamine [extracellular space] ⇌ D-Glucosamine [periplasm]

51. D-glucuronat transport via diffusion (extracellular to periplasm)
   D-Glucuronate [extracellular space] ⇌ D-Glucuronate [periplasm]
   Genes: BDJHCADA_06046

52. L-glutamine transport via diffusion (extracellular to periplasm)
   L-Glutamine [extracellular space] ⇌ L-Glutamine [periplasm]

53. Glycine betaine transport via diffusion (extracellular to periplasm)
   Glycine betaine [extracellular space] ⇌ Glycine betaine [periplasm]

54. Glycerol transport via diffusion (extracellular to periplasm)
   Glycerol [extracellular space] ⇌ Glycerol [periplasm]
   Genes: BDJHCADA_06046

55. Glycine transport via diffusion (extracellular to periplasm)
   Glycine [extracellular space] ⇌ Glycine [periplasm]

56. Hydrogen peroxide transport via diffusion (external)
   Hydrogen peroxide [extracellular space] ⇌ Hydrogen peroxide [periplasm]
   Genes: none (spontaneous)

57. H2O transport via diffusion (extracellular to periplasm)
   H2O [extracellular space] ⇌ H2O [periplasm]
   Genes: BDJHCADA_06046 (can also be spontaneous)

58. Hydrogen transport via diffusion (extracellular to periplasm)
   Hydrogen [extracellular space] ⇌ Hydrogen [periplasm]
   Genes: BDJHCADA_06046

59. L-histidine transport via diffusion (extracellular to periplasm)
   L-Histidine [extracellular space] ⇌ L-Histidine [periplasm]

60. Hypoxanthine transport via diffusion (extracellular to periplasm)
   Hypoxanthine [extracellular space] ⇌ Hypoxanthine [periplasm]
   Genes: BDJHCADA_06046

61. Proton transport via diffusion (extracellular to periplasm)
   H+ [extracellular space] ⇌ H+ [periplasm]
   Genes: BDJHCADA_06046

62. L-isoleucine transport via diffusion (extracellular to periplasm)
   L-Isoleucine [extracellular space] ⇌ L-Isoleucine [periplasm]
   Genes: BDJHCADA_06046

63. Isethionate transport via diffusion (extracellular to periplasm)
   Isethionic acid [extracellular space] ⇌ Isethionic acid [periplasm]
   Genes: BDJHCADA_06046

64. Potassium transport via diffusion (extracellular to periplasm)
   Potassium [extracellular space] ⇌ Potassium [periplasm]
   Genes: BDJHCADA_06046

65. L-alanyl-L-glutamate transport via diffusion (extracellular to periplasm)
   L-alanine-L-glutamate [extracellular space] ⇌ L-alanine-L-glutamate [periplasm]

66. L-leucine transport via diffusion (extracellular to periplasm)
   L-Leucine [extracellular space] ⇌ L-Leucine [periplasm]
   Genes: BDJHCADA_06046

67. L-lysine transport via diffusion (extracellular to periplasm)
   L-Lysine [extracellular space] ⇌ L-Lysine [periplasm]
   Genes: BDJHCADA_06046

68. 2-O-alpha-mannosyl-D-glycerate transport via diffusion (extracellular to periplasm)
   2(alpha-D-Mannosyl)-D-glycerate [extracellular space] ⇌ 2(alpha-D-Mannosyl)-D-glycerate [periplasm]

69. D-mannose transport via diffusion (extracellular to periplasm)
   D-Mannose [extracellular space] ⇌ D-Mannose [periplasm]

70. Methanol transport via diffusion (extracellular to periplasm)
   Methanol [extracellular space] ⇌ Methanol [periplasm]
   Genes: BDJHCADA_06046 (can also be spontaneous)

71. D-methionine transport via diffusion (extracellular to periplasm)
   D-Methionine [extracellular space] ⇌ D-Methionine [periplasm]

72. Magnesium (Mg+2) transport via diffusion (extracellular to periplasm)
   Magnesium [extracellular space] ⇌ Magnesium [periplasm]
   Genes: BDJHCADA_03730 or BDJHCADA_06046

73. Mannitol transport via diffusion (extracellular to periplasm)
   D-Mannitol [extracellular space] ⇌ D-Mannitol [periplasm]

74. Manganese (Mn+2) transport via diffusion (extracellular to periplasm)
   Manganese [extracellular space] ⇌ Manganese [periplasm]
   Genes: BDJHCADA_06046

75. Molybdate transport via diffusion (extracellular to periplasm)
   Molybdate [extracellular space] ⇌ Molybdate [periplasm]
   Genes: BDJHCADA_06046

76. Methanesulfonate transport via diffusion (extracellular to periplasm)
   Methanesulfonate [extracellular space] ⇌ Methanesulfonate [periplasm]
   Genes: BDJHCADA_06046

77. Sodium transport via diffusion (extracellular to periplasm)
   Sodium [extracellular space] ⇌ Sodium [periplasm]
   Genes: BDJHCADA_06046

78. Ammonia transport via diffusion (extracellular to periplasm)
   Ammonium [extracellular space] ⇌ Ammonium [periplasm]
   Genes: BDJHCADA_06046 (can also be spontaneous)

79. Nickel transport via diffusion (extracellular to periplasm)
   Nickel [extracellular space] ⇌ Nickel [periplasm]
   Genes: BDJHCADA_06046

80. Nitrite transport via diffusion (extracellular to periplasm)
   Nitrite [extracellular space] ⇌ Nitrite [periplasm]
   Genes: BDJHCADA_06046

81. Nitrate transport via diffusion (extracellular to periplasm)
   Nitrate [extracellular space] ⇌ Nitrate [periplasm]
   Genes: BDJHCADA_06046

82. Oxygen transport via diffusion (extracellular to periplasm)
   O2 [extracellular space] ⇌ O2 [periplasm]
   Genes: none (spontaneous)

83. Phenethylacetaldehyde transport via diffusion (extracellular to periplasm)
   Phenylacetaldehyde [extracellular space] ⇌ Phenylacetaldehyde [periplasm]

84. Phenethylamine transport via diffusion (extracellular to periplasm)
   Phenethylamine [extracellular space] ⇌ Phenethylamine [periplasm]

85. Phosphate transport via diffusion (extracellular to periplasm)
   Phosphate [extracellular space] ⇌ Phosphate [periplasm]
   Genes: BDJHCADA_06046

86. Propionate transport via diffusion
   Propionate (n-C3:0) [extracellular space] ⇌ Propionate (n-C3:0) [periplasm]
   Genes: BDJHCADA_06046

87. L-Prolinylglycine transport via diffusion (extracellular to periplasm)
   L-Prolinylglycine [extracellular space] ⇌ L-Prolinylglycine [periplasm]

88. L-proline transport via diffusion (extracellular to periplasm)
   L-Proline [extracellular space] ⇌ L-Proline [periplasm]

89. Putrescine transport via diffusion (extracellular to periplasm)
   Putrescine [extracellular space] ⇌ Putrescine [periplasm]

90. Pyruvate transport via diffusion (extracellular to periplasm)
   Pyruvate [extracellular space] ⇌ Pyruvate [periplasm]
   Genes: BDJHCADA_06046

91. Raffinose transport transport via diffusion extracellular to periplasm
   Raffinose [extracellular space] ⇌ Raffinose [periplasm]

92. Ribose transport via diffusion (extracellular to periplasm)
   D-Ribose [extracellular space] ⇌ D-Ribose [periplasm]

93. Salmochelin SX via diffusion extracellular to periplasm
   Salmochelin-SX [extracellular space] ⇌ Salmochelin-SX [periplasm]

94. D-sorbitol transport via diffusion (extracellular to periplasm)
   D-Sorbitol [extracellular space] ⇌ D-Sorbitol [periplasm]

95. Selenate transport via diffusion (extracellular to periplasm)
   Selenate [extracellular space] ⇌ Selenate [periplasm]

96. Shikimate transport via diffusion (extracellular to periplasm)
   Shikimate [extracellular space] ⇌ Shikimate [periplasm]

97. Selenite transport via diffusion (extracellular to periplasm)
   Selenite [extracellular space] ⇌ Selenite [periplasm]

98. Sulfite transport via diffusion (extracellular to periplasm)
   Sulfite [extracellular space] ⇌ Sulfite [periplasm]
   Genes: BDJHCADA_06046

99. Sulfate transport via diffusion (extracellular to periplasm)
   Sulfate [extracellular space] ⇌ Sulfate [periplasm]
   Genes: BDJHCADA_06046

100. Sucrose transport transport via diffusion (extracellular to periplasm)
   Sucrose [extracellular space] ⇌ Sucrose [periplasm]

101. Sucrose transport via permease
   Sucrose [periplasm] → Sucrose [cytosol]
   Genes: BDJHCADA_04648

102. Sulfoaceate transport via diffusion (extracellular to periplasm)
   Sulfoacetate [extracellular space] ⇌ Sulfoacetate [periplasm]
   Genes: BDJHCADA_06046

103. Taurine transport via diffusion (extracellular to periplasm)
   Taurine [extracellular space] ⇌ Taurine [periplasm]
   Genes: BDJHCADA_06046

104. Thiocyanate transport via diffusion (extracellular to periplasm)
   Thiocyanate [extracellular space] ⇌ Thiocyanate [periplasm]

105. Tetrathionate transport via diffusion extracellular to periplasm
   Tetrathionate [extracellular space] ⇌ Tetrathionate [periplasm]

106. Thiamine transport via diffusion (extracellular to periplasm)
   Thiamin [extracellular space] ⇌ Thiamin [periplasm]

107. L-threonine transport via diffusion (extracellular to periplasm)
   L-Threonine [extracellular space] ⇌ L-Threonine [periplasm]

108. Trehalose transport via diffusion (extracellular to periplasm)
   Trehalose [extracellular space] ⇌ Trehalose [periplasm]

109. Thiosulfate transport via diffusion (extracellular to periplasm)
   Thiosulfate [extracellular space] ⇌ Thiosulfate [periplasm]
   Genes: BDJHCADA_06046

110. Tetracycline transport via diffusion (extracellular to periplasm)
   Tetracycline [extracellular space] ⇌ Tetracycline [periplasm]

111. Tyramine transport via diffusion (extracellular to periplasm)
   Tyramine [extracellular space] ⇌ Tyramine [periplasm]

112. Uracil transport via diffusion (extracellular to periplasm)
   Uracil [extracellular space] ⇌ Uracil [periplasm]

113. L-valine transport via diffusion (extracellular to periplasm)
   L-Valine [extracellular space] ⇌ L-Valine [periplasm]
   Genes: BDJHCADA_06046

114. Zinc (Zn+2) transport via diffusion (extracellular to periplasm)
   Zinc [extracellular space] ⇌ Zinc [periplasm]
   Genes: BDJHCADA_06046

Genes: BDJHCADA_06046, BDJHCADA_02386, BDJHCADA_01155, BDJHCADA_03730, BDJHCADA_04648